metacyc_16_0_correct_with_REVERSE (sthiele/pyasp): tetrahydromethanopterin biosynthesis
Organism: an organism or community that the file does not name
6 reactions.
The model file names no subsystems; reactions are grouped by the subsystem or pathway that their identifiers have in BiGG, VMH, KEGG or MetaCyc, so a group may be only a fragment of its pathway.

- 7,8-H2pterin-6-yl-methyl-4-(beta-D-ribofuranosyl)aminobenzene 5+-phosphate: C18H19N6O8P + 2 H+: H -> 7,8-H2pterin-6-ylmethyl-l-(4-aminophenyl)-1-deoxy-D-ribitol 5+-phosphate: C18H21N6O8P in the CCO-CYTOSOL. RXN-10010, no gene assigned.
- 7,8-H2pterin-6-ylmethyl-l-(4-aminophenyl)-1-deoxy-D-ribitol 5+-phosphate: C18H21N6O8P + H2O: H2O -> 7,8-H2pterin-6-ylmethyl-l-(4-aminophenyl)-1-deoxy-D-ribitol: C18H22N6O5 + phosphate: HO4P in the CCO-CYTOSOL. RXN-10011, no gene assigned.
- 7,8-H2pterin-6-ylmethyl-l-(4-aminophenyl)-1-deoxy-D-ribitol: C18H22N6O5 + 5-phospho-alpha-D-ribose 1-diphosphate: C5H8O14P3 -> 7,8-H2pterin-6-ylmethyl-l-(4-aminophenyl)-1-deoxy-5-[1-alpha -D- ribofuranosyl 5-phosphate]-D-ribitol: C23H29N6O12P + diphosphate: HO7P2 in the CCO-CYTOSOL. RXN-10012, no gene assigned.
- 7,8-H2pterin-6-ylmethyl-l-(4-aminophenyl)-1-deoxy-5-[1-alpha -D- ribofuranosyl 5-phosphate]-D-ribitol: C23H29N6O12P + ATP: C10H12N5O13P3 -> 7,8-H2pterin-6-ylmethyl-l-(4-aminophenyl)-1-deoxy-5-[1-alpha -D- ribofuranosyl triphosphate]-D-ribitol: C23H29N6O18P3 + AMP: C10H12N5O7P in the CCO-CYTOSOL. RXN-10013, no gene assigned.
- 7,8-H2pterin-6-ylmethyl-l-(4-aminophenyl)-1-deoxy-5-[1-alpha -D- ribofuranosyl triphosphate]-D-ribitol: C23H29N6O18P3 + (S)-2-hydroxyglutarate: C5H6O5 -> demethylated 7,8-dihydromethanopterin: C28H34N6O16P + diphosphate: HO7P2 in the CCO-CYTOSOL. RXN-10014, no gene assigned.
- H+: H + 4-aminobenzoate: C7H6NO2 + 5-phospho-alpha-D-ribose 1-diphosphate: C5H8O14P3 -> 4-(beta-D-ribofuranosyl)aminobenzene-5+-phosphate: C11H14NO7P + CO2: CO2 + diphosphate: HO7P2 in the CCO-CYTOSOL. 5-phospho-alpha-D-ribose 1-diphosphate:4-aminobenzoate 5-phospho-beta-D-ribofuranosyltransferase (decarboxylating), no gene assigned.